Path2Models BMID000000142159: Propanoate metabolism
Organism: Listeria monocytogenes SLCC2479
19 reactions and 23 genes.
The model assigns no subsystems; reactions are grouped by the KEGG pathway of their KEGG reaction, so a group may be only a fragment of its pathway. Arrows are two-way because the pipeline did not curate directions.

1. Acetyl-CoA:acetyl-CoA C-acetyltransferase (MNXR341_i), EC 2.3.1.16, 2.3.1.9
   CoA + acetoacetyl-CoA(4-) ⇌ 2 acetyl-CoA(4-)  (intracellular)
   Genes: LMOSLCC2479_1474

2. 3-Oxopropanoate:NAD+ oxidoreductase (decarboxylating, CoA-acetylating) (MNXR3607_i), EC 1.2.1.-, 1.2.1.18, 1.2.1.27
   CoA + 3-oxopropanoate + NAD(+) ⇌ NADH(2-) + CO(2) + acetyl-CoA(4-)  (intracellular)
   Genes: LMOSLCC2479_0385

3. 3-Oxopropanoate:NADP+ oxidoreductase (decarboxylating, CoA-acetylating) (MNXR5704_i), EC 1.2.1.-, 1.2.1.18
   CO(2) + acetyl-CoA(4-) + NADPH ⇌ CoA + 3-oxopropanoate + NADP(+)  (intracellular)
   Genes: LMOSLCC2479_0385

4. 3-oxopropanoate:NADP+ oxidoreductase (CoA-malonylating) (MNXR8994_i), EC 1.2.1.-, 1.2.1.18, 1.2.1.75
   H(+) + malonyl-CoA(5-) + NADPH ⇌ CoA + 3-oxopropanoate + NADP(+)  (intracellular)
   Genes: LMOSLCC2479_0385

5. Acetyl-CoA:propanoate CoA-transferase (MNXR8460_i), EC 2.8.3.1
   acetate + propionyl-CoA(4-) ⇌ acetyl-CoA(4-) + propionate  (intracellular)
   Genes: LMOSLCC2479_2237

6. Acetyl-CoA:carbon-dioxide ligase (ADP-forming) (MNXR358_i), EC 6.4.1.2
   H(+) + malonyl-CoA(5-) + ADP + phosphate ⇌ acetyl-CoA(4-) + ATP + bicarbonate  (intracellular)
   Genes: LMOSLCC2479_1416 or LMOSLCC2479_1417 or LMOSLCC2479_1634 or LMOSLCC2479_1635

7. ATP:propanoate adenylyltransferase (MNXR5887_i), EC 2.8.3.1, 6.2.1.1, 6.2.1.17
   H(+) + ATP + propionate ⇌ diphosphate(3-) + propanoyl-AMP(1-)  (intracellular)
   Genes: LMOSLCC2479_2798

8. Propionyladenylate:CoA propionyltransferase (MNXR5630_i), EC 6.2.1.1, 6.2.1.17
   H(+) + AMP + propionyl-CoA(4-) ⇌ CoA + propanoyl-AMP(1-)  (intracellular)
   Genes: LMOSLCC2479_2798

9. ATP:propanoate phosphotransferase (MNXR4375_i), EC 2.7.2.1, 2.7.2.15
   ATP + propionate ⇌ propanoyl phosphate + ADP  (intracellular)
   Genes: LMOSLCC2479_1164 or LMOSLCC2479_1643

10. propanoyl-CoA:phosphate propanoyltransferase (MNXR4501_i), EC 2.3.1.8, 2.3.1.n10
   CoA + propanoyl phosphate ⇌ propionyl-CoA(4-) + phosphate  (intracellular)
   Genes: LMOSLCC2479_2167 or LMOSLCC2479_1156

11. (S)-Methylmalonate semialdehyde:NAD+ oxidoreductase (CoA-propanoylating) (MNXR3609_i), EC 1.2.1.27
   CoA + NAD(+) + (S)-methylmalonate semialdehyde ⇌ NADH(2-) + CO(2) + propionyl-CoA(4-)  (intracellular)
   Genes: LMOSLCC2479_0385

12. Propane-1,3-diol:NAD+ 1-oxidoreductase (MNXR15038_i), EC 1.1.1.1, 1.1.1.202
   H(+) + NADH(2-) + propanal ⇌ propan-1-ol + NAD(+)  (intracellular)
   Genes: LMOSLCC2479_1162

13. propanal:NAD+ oxidoreductase (CoA-acylating) (MNXR3606_i), EC 1.2.1.10, 1.2.1.27
   H(+) + NADH(2-) + propionyl-CoA(4-) ⇌ CoA + NAD(+) + propanal  (intracellular)
   Genes: LMOSLCC2479_1161

14. 3-Oxopropanoate:NAD+ oxidoreductase (decarboxylating, CoA-acetylating) (MNXR15324_i), EC 1.2.1.18
   H(+) + NADH(2-) + (R)-methylmalonyl-CoA(5-) ⇌ CoA + NAD(+) + (S)-methylmalonate semialdehyde  (intracellular)
   Genes: LMOSLCC2479_0385

15. 2-Hydroxybutyrate:NAD+ oxidoreductase (MNXR96_i), EC 1.1.1.27
   H(+) + NADH(2-) + 2-oxobutanoate ⇌ 2-hydroxybutyrate + NAD(+)  (intracellular)
   Genes: LMOSLCC2479_0210 or LMOSLCC2479_1595 or LMOSLCC2479_1730

16. propane-1,2-diol hydro-lyase (MNXR7633_i), EC 4.2.1.28
   H2O + propanal ⇌ propane-1,2-diol  (intracellular)
   Genes: LMOSLCC2479_1149 or LMOSLCC2479_1150 or LMOSLCC2479_1151

17. propanoyl-CoA:formate C-propanoyltransferase (MNXR3938_i), EC 2.3.1.54
   formate + propionyl-CoA(4-) ⇌ CoA + 2-oxobutanoate  (intracellular)
   Genes: LMOSLCC2479_1466 or LMOSLCC2479_1980

18. lactoyl-CoA:propanoate CoA-transferase (MNXR14826_i), EC 2.8.3.1
   (S)-lactate + propionyl-CoA(4-) ⇌ lactoyl-CoA(4-) + propionate  (intracellular)
   Genes: LMOSLCC2479_2237

19. glycerone-phosphate phosphate-lyase (methylglyoxal-forming) (MNXR3520_i), EC 4.2.3.3
   methylglyoxal + phosphate ⇌ glycerone phosphate  (intracellular)
   Genes: LMOSLCC2479_1969